One subsystem of SRR9220450.asm1 (Gibbons-Lab/2021_microbiome_course_data), a genome-scale metabolic model of an organism or community that the file does not name: 73 reactions and 3 genes.
The model file names no subsystems; reactions are grouped by the subsystem or pathway that their identifiers have in BiGG, VMH, KEGG or MetaCyc, so a group may be only a fragment of its pathway.

- (R)-3-Hydroxyoctanoyl-[acyl-carrier protein] + CoA <=> Acyl carrier protein + (R)-Hydroxyoctanoyl-CoA in the cytosol. 3 Hydroxyacyl ACPCoA Transacylase, no gene assigned. MetaNetX MNXR94875.
- (R)-Hydroxyoctanoyl-CoA + H2O => 3 hydroxyoctanoic acid + CoA + H+ in the cytosol. R hydroxy acyl CoA thioesterase  C80, encoded by k141_18_94.
- 3 hydroxyoctanoic acid + ATP + CoA => (R)-Hydroxyoctanoyl-CoA + AMP + Diphosphate in the cytosol. R 3 Hydroxyacid Acyl CoA Synthetase  C80, encoded by k141_60_167.
- 3-Oxooctanoyl-CoA + H+ + NADPH <=> (R)-Hydroxyoctanoyl-CoA + NADP+ in the cytosol. 3R  3 Hydroxyacyl CoANADP oxidoreductase (EC 1.1.1.36), encoded by k141_92_67. MetaNetX MNXR104024.
- ATP + (R)-3-Hydroxybutanoate + CoA => (R)-3-Hydroxybutyryl-CoA + AMP + Diphosphate in the cytosol. R 3 Hydroxyacid Acyl CoA Synthetase  C40, encoded by k141_60_167.
- 3 Hydroxy 4 acetylthiobutanyl CoA + H2O => 3 Hydroxy 4 acetylthiobutanoic acid + CoA + H+ in the cytosol. 3 Hydroxy 4 Acetylthiobutanoyl CoA Hydrolase, encoded by k141_18_94.
- 3-Oxodecanoyl-CoA + H+ + NADPH <=> (R)-Hydroxydecanoyl-CoA + NADP+ in the cytosol. 3R  3 Hydroxyacyl CoANADP oxidoreductase (EC 1.1.1.36), encoded by k141_92_67. MetaNetX MNXR104020.
- (R)-Hydroxydecanoyl-CoA + H2O => 3 hydroxydecanoic acid + CoA + H+ in the cytosol. R hydroxy acyl CoA thioesterase  C100, encoded by k141_18_94.
- 3 hydroxydecanoic acid + ATP + CoA => (R)-Hydroxydecanoyl-CoA + AMP + Diphosphate in the cytosol. R 3 Hydroxyacid Acyl CoA Synthetase  C100, encoded by k141_60_167.
- 3 oxo 4Z decenoyl CoA + H+ + NADPH <=> 3 Hydroxy 4Z decenoyl CoA + NADP+ in the cytosol. 3R  3 Hydroxyacyl CoANADP oxidoreductase, encoded by k141_92_67.
- 3 Hydroxy 4Z decenoyl CoA <=> 2 trans 4 cis decadienoyl CoA + H2O in the cytosol. 3 hydroxyacyl Coa dehydratase   R  3 hydroxy  4Z  decenyl CoA, no gene assigned.
- 3 Hydroxy 4Z decenoyl CoA + H2O => 3 Hydroxy 4Z decenic acid + CoA + H+ in the cytosol. R hydroxy phenyl acyl CoA thioesterase  C101, encoded by k141_18_94.
- 3 Hydroxy 4Z decenic acid + ATP + CoA => 3 Hydroxy 4Z decenoyl CoA + AMP + Diphosphate in the cytosol. R 3 Hydroxyacid Acyl CoA Synthetase  C101, encoded by k141_60_167.
- 3-Oxododecanoyl-CoA + H+ + NADPH <=> (R)-3-Hydroxydodecanoyl-CoA + NADP+ in the cytosol. R  Hydroxyacyl CoANADP oxidoreductase, encoded by k141_92_67. Rhea 45848, 45849; MetaNetX MNXR104021.
- (R)-3-Hydroxydodecanoyl-CoA + H2O => 3 Hydroxydodecanoic acid + CoA + H+ in the cytosol. R hydroxy acyl CoA thioesterase  C120, encoded by k141_18_94.
- 3 Hydroxydodecanoic acid + ATP + CoA => (R)-3-Hydroxydodecanoyl-CoA + AMP + Diphosphate in the cytosol. R 3 Hydroxyacid Acyl CoA Synthetase  C120, encoded by k141_60_167.
- 3 oxo 5Z dodedecenyl CoA + H+ + NADPH <=> (R)-Hydroxydodecanoyl-5-en-CoA + NADP+ in the cytosol. R  Hydroxyacyl CoANADP oxidoreductase, encoded by k141_92_67.
- (R)-Hydroxydodecanoyl-5-en-CoA + H2O => 3 Hydroxydodecanoic 5 en acid + CoA + H+ in the cytosol. R hydroxy acyl CoA thioesterase  C121, encoded by k141_18_94.
- 3 Hydroxydodecanoic 5 en acid + ATP + CoA => (R)-Hydroxydodecanoyl-5-en-CoA + AMP + Diphosphate in the cytosol. R 3 Hydroxyacid Acyl CoA Synthetase  C121, encoded by k141_60_167.
- 3 oxo 6Z dodedecenyl CoA + H+ + NADPH <=> 3 hydroxy 6Z dodedecenyl CoA + NADP+ in the cytosol. R  Hydroxyacyl CoANADP oxidoreductase, encoded by k141_92_67.
- 3 hydroxy 6Z dodedecenyl CoA + H2O => 3 Hydroxydodecanoic 6 en acid + CoA + H+ in the cytosol. R hydroxy acyl CoA thioesterase  C121d6, encoded by k141_18_94.
- 3 Hydroxydodecanoic 6 en acid + ATP + CoA => 3 hydroxy 6Z dodedecenyl CoA + AMP + Diphosphate in the cytosol. R 3 Hydroxyacid Acyl CoA Synthetase  C121d6, encoded by k141_60_167.
- 3-Oxotetradecanoyl-CoA + H+ + NADPH <=> (R)-3-hydroxytetradecanoyl-coa + NADP+ in the cytosol. 3R  3 Hydroxyacyl CoANADP oxidoreductase (EC 1.1.1.36), encoded by k141_92_67. MetaNetX MNXR104022.
- (R)-3-hydroxytetradecanoyl-coa + H2O => 3 Hydroxytetradecanoic acid + CoA + H+ in the cytosol. R hydroxy acyl CoA thioesterase  C140, encoded by k141_18_94.
- 3 Hydroxytetradecanoic acid + ATP + CoA => (R)-3-hydroxytetradecanoyl-coa + AMP + Diphosphate in the cytosol. R 3 Hydroxyacid Acyl CoA Synthetase  C140, encoded by k141_60_167.
- 3 oxo 5Z tetradecenyl CoA + H+ + NADPH <=> 3 hydroxy 5Z tetradecenyl CoA + NADP+ in the cytosol. R  Hydroxyacyl CoANADP oxidoreductase, encoded by k141_92_67.
- 3 hydroxy 5Z tetradecenyl CoA + H2O => 3 hydroxy 5Z tetradecenic acid + CoA + H+ in the cytosol. R hydroxy acyl CoA thioesterase  C141, encoded by k141_18_94.
- 3 hydroxy 5Z tetradecenic acid + ATP + CoA => 3 hydroxy 5Z tetradecenyl CoA + AMP + Diphosphate in the cytosol. R 3 Hydroxyacid Acyl CoA Synthetase  C141, encoded by k141_60_167.
- 3 oxo 7Z tetradecenyl CoA + H+ + NADPH <=> (R)-3-hydroxy-cis-myristol-7-eoyl-CoA + NADP+ in the cytosol. R  Hydroxyacyl CoANADP oxidoreductase, encoded by k141_92_67.
- (R)-3-hydroxy-cis-myristol-7-eoyl-CoA + H2O => 3 hydroxy cis myristol 7 en + CoA + H+ in the cytosol. R hydroxy acyl CoA thioesterase  C141, encoded by k141_18_94.
- 3 hydroxy cis myristol 7 en + ATP + CoA => (R)-3-hydroxy-cis-myristol-7-eoyl-CoA + AMP + Diphosphate in the cytosol. R 3 Hydroxyacid Acyl CoA Synthetase  C141, encoded by k141_60_167.
- 3 oxo 5Z 8Z tetradec dienyl CoA + H+ + NADPH <=> 3 hydroxy 5Z 8Z tetradecedienyl CoA + NADP+ in the cytosol. R  Hydroxyacyl CoANADP oxidoreductase, encoded by k141_92_67.
- 3 hydroxy 5Z 8Z tetradecedienyl CoA + H2O => 3 hydroxy 5Z 8Z tetradecedienic acid + CoA + H+ in the cytosol. R hydroxy acyl CoA thioesterase  C142, encoded by k141_18_94.
- 3 hydroxy 5Z 8Z tetradecedienic acid + ATP + CoA => 3 hydroxy 5Z 8Z tetradecedienyl CoA + AMP + Diphosphate in the cytosol. R 3 Hydroxyacid Acyl CoA Synthetase  C142, encoded by k141_60_167.
- 3-Oxohexanoyl-CoA + H+ + NADPH <=> (R)-Hydroxyhexanoyl-CoA + NADP+ in the cytosol. 3R  3 Hydroxyacyl CoANADP oxidoreductase (EC 1.1.1.36), encoded by k141_92_67. MetaNetX MNXR104023.
- (R)-Hydroxyhexanoyl-CoA + H2O => 3 hydroxyhexanoic acid + CoA + H+ in the cytosol. R hydroxy acyl CoA thioesterase  C60, encoded by k141_18_94.
- 3 hydroxyhexanoic acid + ATP + CoA => (R)-Hydroxyhexanoyl-CoA + AMP + Diphosphate in the cytosol. R 3 Hydroxyacid Acyl CoA Synthetase  C60, encoded by k141_60_167.
- 3 oxoheptanoyl CoA + H+ + NADPH <=> 3 Hydroxyheptanoyl CoA + NADP+ in the cytosol. 3R  3 Hydroxyacyl CoANADP oxidoreductase, encoded by k141_92_67.
- 3 Hydroxyheptanoyl CoA + H2O => 3 hydroxyheptanoic acid + CoA + H+ in the cytosol. R hydroxy acyl CoA thioesterase  C70, encoded by k141_18_94.
- 3 hydroxyheptanoic acid + ATP + CoA => 3 Hydroxyheptanoyl CoA + AMP + Diphosphate in the cytosol. R 3 Hydroxyacid Acyl CoA Synthetase  C70, encoded by k141_60_167.
- 3 Oxononanoyl CoA + H+ + NADPH <=> 3 Hydroxynonanoyl CoA + NADP+ in the cytosol. 3R  3 Hydroxyacyl CoANADP oxidoreductase, encoded by k141_92_67.
- 3 Hydroxynonanoyl CoA + H2O => 3 hydroxynonanoic acid + CoA + H+ in the cytosol. R hydroxy acyl CoA thioesterase  C90, encoded by k141_18_94.
- 3 hydroxynonanoic acid + ATP + CoA => 3 Hydroxynonanoyl CoA + AMP + Diphosphate in the cytosol. R 3 Hydroxyacid Acyl CoA Synthetase  C90, encoded by k141_60_167.
- 3 Oxophenyldecanoyl CoA + H+ + NADPH <=> 3 Hydroxyphenyldecanoyl CoA + NADP+ in the cytosol. R  Hydroxyacyl CoANADP oxidoreductase, encoded by k141_92_67.
- 3 Hydroxyphenyldecanoyl CoA + H2O => 3 Hydroxy 10 phenyldecanoic acid + CoA + H+ in the cytosol. R hydroxy phenyl acyl CoA thioesterase  Phenyl C100, encoded by k141_18_94.
- 3 Hydroxy 10 phenyldecanoic acid + ATP + CoA => 3 Hydroxyphenyldecanoyl CoA + AMP + Diphosphate in the cytosol. R 3 Hydroxyacid Acyl CoA Synthetase  Phenyl C100, encoded by k141_60_167.
- 3 Oxophenylbutanoyl CoA + H+ + NADPH <=> 3 Hydroxyphenylbutanoyl CoA + NADP+ in the cytosol. R  Hydroxyacyl CoANADP oxidoreductase, encoded by k141_92_67.
- 3 Hydroxyphenylbutanoyl CoA + H2O => 3 Hydroxyphenylbutanoic acid + CoA + H+ in the cytosol. R hydroxy phenyl acyl CoA thioesterase  Phenyl C40, encoded by k141_18_94.
- 3 Hydroxyphenylbutanoic acid + ATP + CoA => 3 Hydroxyphenylbutanoyl CoA + AMP + Diphosphate in the cytosol. R 3 Hydroxyacid Acyl CoA Synthetase  Phenyl C40, encoded by k141_60_167.
- 3 Oxophenylpentanoyl CoA + H+ + NADPH <=> 3 Hydroxyphenylpentanoyl CoA + NADP+ in the cytosol. R  Hydroxyacyl CoANADP oxidoreductase, encoded by k141_92_67.
- 3 Hydroxyphenylpentanoyl CoA + H2O => 3 Hydroxy 5 phenylpentanoic acic + CoA + H+ in the cytosol. R hydroxy phenyl acyl CoA thioesterase  Phenyl C50, encoded by k141_18_94.
- 3 Hydroxy 5 phenylpentanoic acic + ATP + CoA => 3 Hydroxyphenylpentanoyl CoA + AMP + Diphosphate in the cytosol. R 3 Hydroxyacid Acyl CoA Synthetase  Phenyl C50, encoded by k141_60_167.
- 3 Oxophenylhexanoyl CoA + H+ + NADPH <=> 3 Hydroxyphenylhexanoyl CoA + NADP+ in the cytosol. R  Hydroxyacyl CoANADP oxidoreductase, encoded by k141_92_67.
- 3 Hydroxyphenylhexanoyl CoA + H2O => 3 Hydroxy 6 phenylhexanoic acid + CoA + H+ in the cytosol. R hydroxy phenyl acyl CoA thioesterase  Phenyl C60, encoded by k141_18_94.
- 3 Hydroxy 6 phenylhexanoic acid + ATP + CoA => 3 Hydroxyphenylhexanoyl CoA + AMP + Diphosphate in the cytosol. R 3 Hydroxyacid Acyl CoA Synthetase  Phenyl C60, encoded by k141_60_167.
- 3 Oxophenylheptanoyl CoA + H+ + NADPH <=> 3 Hydroxyphenylheptanoyl CoA + NADP+ in the cytosol. R  Hydroxyacyl CoANADP oxidoreductase, encoded by k141_92_67.
- 3 Hydroxyphenylheptanoyl CoA + H2O => 3 Hydroxy 7 phenylheptanoic acid + CoA + H+ in the cytosol. R hydroxy phenyl acyl CoA thioesterase  Phenyl C70, encoded by k141_18_94.
- 3 Hydroxy 7 phenylheptanoic acid + ATP + CoA => 3 Hydroxyphenylheptanoyl CoA + AMP + Diphosphate in the cytosol. R 3 Hydroxyacid Acyl CoA Synthetase  Phenyl C70, encoded by k141_60_167.
- 3 Oxophenyloctanoyl CoA + H+ + NADPH <=> 3 Hydroxyphenyloctanoyl CoA + NADP+ in the cytosol. R  Hydroxyacyl CoANADP oxidoreductase, encoded by k141_92_67.
- 3 Hydroxyphenyloctanoyl CoA + H2O => 3 Hydroxy 8 phenyloctanoic acid + CoA + H+ in the cytosol. R hydroxy phenyl acyl CoA thioesterase  Phenyl C80, encoded by k141_18_94.
- 3 Hydroxy 8 phenyloctanoic acid + ATP + CoA => 3 Hydroxyphenyloctanoyl CoA + AMP + Diphosphate in the cytosol. R 3 Hydroxyacid Acyl CoA Synthetase  Phenyl C80, encoded by k141_60_167.
- 3 Oxophenylnonanoyl CoA + H+ + NADPH <=> 3 Hydroxyphenylnonanoyl CoA + NADP+ in the cytosol. R  Hydroxyacyl CoANADP oxidoreductase, encoded by k141_92_67.
- 3 Hydroxyphenylnonanoyl CoA + H2O => 3 Hydroxy 9 phenylnonanoic acid + CoA + H+ in the cytosol. R hydroxy phenyl acyl CoA thioesterase  Phenyl C90, encoded by k141_18_94.
- 3 Hydroxy 9 phenylnonanoic acid + ATP + CoA => 3 Hydroxyphenylnonanoyl CoA + AMP + Diphosphate in the cytosol. R 3 Hydroxyacid Acyl CoA Synthetase  Phenyl C90, encoded by k141_60_167.
- 3 Oxo 6 acetylthiohexanoyl CoA + H+ + NADPH <=> 3 Hydroxy 6 acetylthiohexanoyl CoA + NADP+ in the cytosol. R  Hydroxyacyl CoANADP oxidoreductase, encoded by k141_92_67.
- 3 Hydroxy 6 acetylthiohexanoyl CoA + H2O => 3 Hydroxy 6acetylthiohexanoic acid + CoA + H+ in the cytosol. R hydroxy acetylthio acyl CoA thioesterase  Acetylthio C60, encoded by k141_18_94.
- 3 Hydroxy 6acetylthiohexanoic acid + ATP + CoA => 3 Hydroxy 6 acetylthiohexanoyl CoA + AMP + Diphosphate in the cytosol. R 3 Hydroxyacid Acyl CoA Synthetase  Acetylthio C60, encoded by k141_60_167.
- 3 Hydroxyhexadecanoic acid + ATP + CoA => 3 Hydroxyhexadecanoyl CoA + AMP + Diphosphate in the cytosol. R 3 Hydroxyacid Acyl CoA Synthetase  C160, encoded by k141_60_167.
- 3 Hydroxyhexadecanoyl CoA + H2O => 3 Hydroxyhexadecanoic acid + CoA + H+ in the cytosol. R hydroxy acyl CoA thioesterase  C160, encoded by k141_18_94.
- 3 Hydroxypentanoic acid + ATP + CoA => 3 Hydroxpypentoyl CoA + AMP + Diphosphate in the cytosol. R 3 Hydroxyacid Acyl CoA Synthetase  C50, encoded by k141_60_167.
- 3 Hydroxpypentoyl CoA + H2O => 3 Hydroxypentanoic acid + CoA + H+ in the cytosol. R hydroxy acyl CoA thioesterase  C50, encoded by k141_18_94.
- 3 Hydroxy 4 acetylthiobutanoic acid + ATP + CoA => 3 Hydroxy 4 acetylthiobutanyl CoA + AMP + Diphosphate in the cytosol. R 3 Hydroxyacid Acyl CoA Synthetase  Acetylthio C40, encoded by k141_60_167.
- 3 Hydroxy 4 acetylthiobutanyl CoA + H2O => 3 Hydroxy 4 acetylthiobutanoic acid + CoA + H+ in the cytosol. R hydroxy acetylthio acyl CoA thioesterase  Acetylthio C40, encoded by k141_18_94.

Subsystem: PHAs Metabolism